761_or_mb1_mdr_rdr_dp_mb2_lib_bz_fix (JorgeAEP/JorgeEspejel_MasterThesis): Cofactor and Prosthetic Group Metabolism
Organism: an organism or community that the file does not name
3 reactions and 7 genes.
The model file names no subsystems; reactions are grouped by the subsystem or pathway that their identifiers have in BiGG, VMH, KEGG or MetaCyc, so a group may be only a fragment of its pathway.

1. Staphyloferrin A Mediated Iron Acquisition (SMIA1)
   Iron (Fe3+) + Staphyloferrin A <=> Iron bound extracellular staphyloferrin A  (extracellular space)
   Genes: CMKDEE_00036

2. Staphyloferrin B Mediated Iron Acquisition (SMIB1)
   Iron (Fe3+) + Staphyloferrin B <=> Iron bound extracellular staphyloferrin B  (extracellular space)
   Genes: CMKDEE_00036

3. Hydrogen peroxide reductase (thioredoxin) (THIORDXi), EC 1.11.1.15, 1.11.1.16
   Hydrogen peroxide + Reduced thioredoxin => 2 H2O + Oxidized thioredoxin  (cytosol)
   Genes: CMKDEE_00411 or CMKDEE_00443 or CMKDEE_00755 or CMKDEE_02401 or CMKDEE_03588 or (CMKDEE_00411 and CMKDEE_00443) or (CMKDEE_00411 and CMKDEE_02401) or (CMKDEE_00411 and CMKDEE_03588) or (CMKDEE_02401 and CMKDEE_03581)
   MetaNetX MNXR104815